One subsystem of MGYG000316747.gff (ParkinsonLab/ChickenGIT_modeling), a genome-scale metabolic model of an organism or community that the file does not name: 3 reactions and 1 gene.

1. L-Leucine:2-oxoglutarate aminotransferase, EC 2.6.1.42
   2-Oxoglutarate + L-Leucine ⇌ L-Glutamate + 4MOP  (cytosol)
   Genes: MGYG000316747_22_21117_22157

2. L-Valine:2-oxoglutarate aminotransferase, EC 2.6.1.42
   2-Oxoglutarate + L-Valine ⇌ L-Glutamate + 3-Methyl-2-oxobutanoate  (cytosol)
   Genes: MGYG000316747_22_21117_22157

3. L-Isoleucine:2-oxoglutarate aminotransferase, EC 2.6.1.42
   2-Oxoglutarate + L-Isoleucine ⇌ L-Glutamate + 3MOP  (cytosol)
   Genes: MGYG000316747_22_21117_22157

Subsystem: L-valine degradation III (oxidative Stickland reaction)